filtered-Reactions.tbl (DriesClose/Validation-PaRMMoSaHN): sucrose degradation III (sucrose invertase)
Organism: an organism or community that the file does not name
6 reactions and 7 genes.

1. D-glucose-6-phosphate aldose-ketose-isomerase, EC 5.3.1.9
   D-glucose-6-phosphate ⇌ D-fructose-6-phosphate  (cytosol)
   Genes: KMAKEL_10555

2. beta-D-Glucose 6-phosphate ketol-isomerase, EC 5.3.1.9
   beta-D-Glucose 6-phosphate ⇌ D-fructose-6-phosphate  (cytosol)
   Genes: KMAKEL_10555

3. sucrose glucohydrolase, EC 3.2.1.26, 3.2.1.48
   H2O + Sucrose → D-Glucose + D-Fructose  (cytosol)
   Genes: KMAKEL_03420 or KMAKEL_07790 or KMAKEL_10660 or KMAKEL_11185 or KMAKEL_11620 or KMAKEL_13930

4. alpha-D-Glucose 6-phosphate ketol-isomerase, EC 5.3.1.9
   D-glucose-6-phosphate ⇌ beta-D-Glucose 6-phosphate  (cytosol)
   Genes: KMAKEL_10555

5. sucrose alpha-glucohydrolase, EC 3.2.1.26, 3.2.1.48
   H2O + Sucrose → ALPHA-D-GLUCOSE + FRUCTOSE  (cytosol)
   Genes: KMAKEL_07790 or KMAKEL_10660 or KMAKEL_11185 or KMAKEL_13930

6. alpha-D-Glucose 6-phosphate ketol-isomerase, EC 5.3.1.9
   6-O-phosphonato-alpha-D-glucopyranose ⇌ 6-O-phosphonato-beta-D-fructofuranose  (cytosol)
   Genes: KMAKEL_10555